AGORA 1.03 Anaerostipes caccae DSM 14662: Pyruvate metabolism
Organism: Anaerostipes caccae DSM 14662
18 reactions and 48 genes.

1. aldehyde dehydrogenase (aminoacetaldehyde, nad[c])
   Aminoacetaldehyde + H2O + NAD+ ⇌ Glycine + 2 H+ + NADH  (cytosol)
   Genes: 411490.6.peg.1506

2. acetaldehyde dehydrogenase (acetylating), EC 1.2.1.10
   acetaldehyde + CoA + NAD+ ⇌ Acetyl-CoA + H+ + NADH  (cytosol)
   Genes: 411490.6.peg.1830

3. Acetyl-CoA:carbon-dioxide ligase (ADP-forming)
   Acetyl-CoA + Carboxybiotin-carboxyl-carrier protein → Holocarboxylase (biotin covalent bound to Lys residue of apoC) + Malonyl-CoA  (cytosol)
   Genes: 411490.6.peg.2934 and 411490.6.peg.2935

4. Pyruvate-flavodoxin oxidoreductase (EC 1.2.7.-)
   Acetyl-CoA + CO2 + Reduced ferredoxin ⇌ CoA + Oxidized ferredoxin + H+ + pyruvate  (cytosol)
   Genes: 411490.6.peg.878

5. D-Lactate Dehydrogenase, EC 1.1.1.28
   (R)-lactate + NAD+ ⇌ H+ + NADH + pyruvate  (cytosol)

6. L-Lactate dehydrogenase, reversible
   2 Ferricytochrome c + (S)-lactate ⇌ 2 Ferrocytochrome C + 2 H+ + pyruvate  (cytosol)
   Genes: 411490.6.peg.1161 or 411490.6.peg.1452 or 411490.6.peg.3457

7. pyruvate formate lyase, EC 2.3.1.54
   CoA + pyruvate → Acetyl-CoA + Formate  (cytosol)
   Genes: (411490.6.peg.1612 and 411490.6.peg.1613) or (411490.6.peg.2875 and 411490.6.peg.2876) or (411490.6.peg.3136 and 411490.6.peg.3137) or (411490.6.peg.3419 and 411490.6.peg.3421) or (411490.6.peg.726 and 411490.6.peg.727)

8. phosphotransacetylase, EC 2.3.1.8
   Acetyl-CoA + phosphate ⇌ Acetyl phosphate + CoA  (cytosol)
   Genes: 411490.6.peg.428

9. acetate kinase, EC 2.7.2.1, 2.7.2.15
   acetate + ATP ⇌ Acetyl phosphate + ADP  (cytosol)
   Genes: 411490.6.peg.427

10. acylphosphatase (2), EC 3.6.1.7
   Acetyl phosphate + H2O → acetate + H+ + phosphate  (cytosol)
   Genes: 411490.6.peg.445

11. alcohol dehydrogenase (glycerol), EC 1.1.1.21, 1.1.1.72
   D-Glyceraldehyde + H+ + NADH ⇌ Glycerol + NAD+  (cytosol)
   Genes: (411490.6.peg.1144 and 411490.6.peg.1149) or 411490.6.peg.1372 or 411490.6.peg.1587 or 411490.6.peg.1830 or 411490.6.peg.1910 or (411490.6.peg.2182 and 411490.6.peg.3146) or 411490.6.peg.2416 or 411490.6.peg.262 or 411490.6.peg.3173 or 411490.6.peg.3491

12. alcohol dehydrogenase (butanol), EC 1.1.1, 1.1.1.-
   butanol + NAD+ ⇌ Butanal + H+ + NADH  (cytosol)
   Genes: 411490.6.peg.1192 or 411490.6.peg.1376 or 411490.6.peg.1595 or 411490.6.peg.1618 or 411490.6.peg.1718 or (411490.6.peg.2723 and 411490.6.peg.3178) or 411490.6.peg.3229

13. Dihydroxyacetone phosphotransferase, EC 2.7.1.121
   glycerone + Phosphoenolpyruvate → Dihydroxyacetone phosphate + pyruvate  (cytosol)
   Genes: (411490.6.peg.2107 and 411490.6.peg.2108) or (411490.6.peg.438 and 411490.6.peg.439)

14. Methylglyoxal Synthase, EC 4.2.3.3
   Dihydroxyacetone phosphate → methylglyoxal + phosphate  (cytosol)
   Genes: 411490.6.peg.2545 or 411490.6.peg.395

15. Lactoylglutathione Lyase, EC 4.4.1.5
   Reduced glutathione + methylglyoxal → (R)-S-lactoylglutathionate(1-)  (cytosol)
   Genes: 411490.6.peg.1171

16. Hydroxyacylglutathione Hydrolase, EC 3.1.2.6
   H2O + (R)-S-lactoylglutathionate(1-) → Reduced glutathione + H+ + (R)-lactate  (cytosol)
   Genes: 411490.6.peg.1343

17. L-Lactate dehydrogenase (ubiquinone), EC 1.1.2.3
   (S)-lactate + Ubiquinone-8 → pyruvate + Ubiquinol-8  (cytosol)
   Genes: 411490.6.peg.1161 or 411490.6.peg.1452 or 411490.6.peg.3457

18. L-Lactate dehydrogenase (menaquinone), EC 1.1.2.3
   (S)-lactate + Menaquinone 8 → Menaquinol 8 + pyruvate  (cytosol)
   Genes: 411490.6.peg.1161 or 411490.6.peg.1452 or 411490.6.peg.3457

Genes: 411490.6.peg.1506, 411490.6.peg.1830, 411490.6.peg.2934, 411490.6.peg.2935, 411490.6.peg.427, 411490.6.peg.445, 411490.6.peg.1144, 411490.6.peg.1149, 411490.6.peg.1372, 411490.6.peg.1587, 411490.6.peg.1910, 411490.6.peg.2182, 411490.6.peg.3146, 411490.6.peg.2416, 411490.6.peg.262, 411490.6.peg.3173, 411490.6.peg.3491, 411490.6.peg.1192, 411490.6.peg.1376, 411490.6.peg.1595, 411490.6.peg.1618, 411490.6.peg.1718, 411490.6.peg.2723, 411490.6.peg.3178, 411490.6.peg.3229, 411490.6.peg.2107, 411490.6.peg.2108, 411490.6.peg.438, 411490.6.peg.439, 411490.6.peg.1343, 411490.6.peg.1171, 411490.6.peg.1161, 411490.6.peg.1452, 411490.6.peg.3457, 411490.6.peg.2545, 411490.6.peg.395, 411490.6.peg.1612, 411490.6.peg.1613, 411490.6.peg.2875, 411490.6.peg.2876, 411490.6.peg.3136, 411490.6.peg.3137, 411490.6.peg.3419, 411490.6.peg.3421, 411490.6.peg.726, 411490.6.peg.727, 411490.6.peg.878, 411490.6.peg.428